A KEGG organism pathway
Organism: Halomonas sp. XH26 (Prokaryotes > Bacteria > other Gammaproteobacteria > Halomonas)
Derived from the reference map by orthology, which does not show that the pathway is active here.
Only part of this genome's gene assignments is listed here.

## Reactions
- 4-Methylcatechol => 3-Methyl-cis,cis-hexadienedioate. 4-Methylcatechol + Oxygen <=> 3-Methyl-cis,cis-hexadienedioate (R05299, EC 1.13.11.1). Catalysed by catechol 1,2-dioxygenase: catA (J4377_18260).
- 3-Chloro-2-methyldienelactone => 3-Chloro-2-methylmaleylacetate. 3-Chloro-2-methyldienelactone + H2O <=> 3-Chloro-2-methylmaleylacetate (R09220, EC 3.1.1.45). Catalysed by carboxymethylenebutenolidase: J4377_18220.
- 2-Chloro-5-methyl-cis-dienelactone => 2-Chloro-5-methylmaleylacetate. 2-Chloro-5-methyl-cis-dienelactone + H2O <=> 2-Chloro-5-methylmaleylacetate (R09222, EC 3.1.1.45). Catalysed by carboxymethylenebutenolidase: J4377_18220.

Name of this pathway: Toluene degradation - Halomonas sp. XH26
KEGG pathway haxh00623
Class: Metabolism > Xenobiotics biodegradation and metabolism
